biotin biosynthesis I in Ruminococcaceae bacterium D5
Subsystem of 1520815.0 (lanl/friendlyNets), a genome-scale metabolic model of Ruminococcaceae bacterium D5. It holds 6 reactions and 5 genes.
The model file names no subsystems; reactions are grouped by the subsystem or pathway that their identifiers have in BiGG, VMH, KEGG or MetaCyc, so a group may be only a fragment of its pathway.

reaction | equation | compartment | EC | gene rule | PMID
3-oxo-glutaryl-[acp] methyl ester synthase | Malonyl-acp-methyl-ester + Malonyl-acyl-carrierprotein- <=> CO2 + ACP + 3-Ketoglutaryl-ACP-methyl-ester | cytosol | - | SFJ53481.1 | -
3-oxo-glutaryl-[acp] methyl ester reductase | 3-Ketoglutaryl-ACP-methyl-ester + NADPH + H+ <=> 3-Hydroxyglutaryl-ACP-methyl-ester + NADP | cytosol | 1.1.1.100 | SFJ53543.1 | -
RXN-11477 | 3-Hydroxyglutaryl-ACP-methyl-ester => Enoylglutaryl-ACP-methyl-esters + H2O | cytosol | 4.2.1.59 | SFJ53442.1 | -
3-oxo-pimeloyl-[acp] methyl ester reductase | 3-Ketopimeloyl-ACP-methyl-esters + NADPH + H+ <=> NADP + 3-hydroxypimeloyl-ACP-methyl-esters | cytosol | 1.1.1.100 | SFI85542.1 or SFJ53543.1 | -
RXN-11481 | 3-hydroxypimeloyl-ACP-methyl-esters => Enoylpimeloyl-ACP-methyl-esters + H2O | cytosol | 4.2.1.59 | SFJ53442.1 | -
biotin synthase | 2 S-Adenosyl-L-methionine + L-Cysteine + Dethiobiotin => 2 5'-Deoxyadenosine + L-Alanine + 2 L-Methionine + BIOT | cytosol | 2.8.1.6 | SFJ56540.1 | -